One subsystem of B_fragilis_NCTC9343 (cumbof/muODE), a genome-scale metabolic model of an organism or community that the file does not name: 5 reactions and 8 genes.

1. carbonate hydro-lyase (carbon-dioxide-forming), EC 4.2.1.1
   H+ + H2CO3 ⇌ CO2 + H2O  (cytosol)
   Genes: NC_003228_3_747 and (NC_003228_3_748 or NC_003228_3_749 or NC_003228_3_753) and NC_003228_3_754

2. Acetyl-CoA carbon-dioxide ligase, EC 2.1.3.15
   Acetyl-CoA + carboxybiotin → Malonyl-CoA + BIOT  (cytosol)

3. 3-hydroxypropionate:NADP+ oxidoreductase, EC 1.1.1.298
   H+ + NADPH + 3-Oxopropanoate → NADP + Hydracrylic acid  (cytosol)
   Genes: NC_003228_3_1569

4. biotin-carboxyl-carrier-protein:carbon-dioxide ligase (ADP-forming), EC 6.3.4.14
   ATP + H2CO3 + Holo-[carboxylase] → H+ + ADP + Phosphate + Carboxybiotin-carboxyl-carrier protein  (cytosol)
   Genes: NC_003228_3_1527 or NC_003228_3_3274

5. Acetyl-CoA:carbon-dioxide ligase (ADP-forming), EC 2.1.3.15
   Acetyl-CoA + Carboxybiotin-carboxyl-carrier protein → Malonyl-CoA + Holo-[carboxylase]  (cytosol)

Subsystem: glyoxylate assimilation